Glucosinolate biosynthesis in Synechocystis sp. PCC 6803 substr. PCC-P
Subsystem of Path2Models BMID000000142647, a genome-scale metabolic model of Synechocystis sp. PCC 6803 substr. PCC-P. It holds 3 reactions and 2 genes.
The model assigns no subsystems; reactions are grouped by the KEGG pathway of their KEGG reaction, so a group may be only a fragment of its pathway. Arrows are two-way because the pipeline did not curate directions.

reaction | equation | compartment | EC | gene rule | PMID
L-Valine:2-oxoglutarate aminotransferase | 3-methyl-2-oxobutanoate + L-glutamate <-> L-valine zwitterion + 2-oxoglutarate | intracellular | 2.6.1.42, 2.6.1.6 | SYNPCCP_2827 or MetaCyc_GJOT_2875_MONOMER | -
L-Isoleucine:2-oxoglutarate aminotransferase | 2-oxoglutarate + L-isoleucine zwitterion <-> (S)-3-methyl-2-oxovalerate + L-glutamate | intracellular | 2.6.1.42, 2.6.1.67 | SYNPCCP_2827 or MetaCyc_GJOT_2875_MONOMER | -
L-Leucine:2-oxoglutarate aminotransferase | 4-methyl-2-oxopentanoate + L-glutamate <-> L-leucine zwitterion + 2-oxoglutarate | intracellular | 2.6.1.42, 2.6.1.6, 2.6.1.67 | SYNPCCP_2827 or MetaCyc_GJOT_2875_MONOMER | -

Genes: SYNPCCP_2827, MetaCyc_GJOT_2875_MONOMER